A KEGG organism pathway
Organism: Dyadobacter fanqingshengii (Prokaryotes > Bacteria > Bacteroidota > Dyadobacter)
Projected from a reference pathway through KEGG orthologs, so not all of it need apply to this organism.

[Reaction sequence 1]
1) Pyruvate => (S)-2-Acetolactate. (S)-2-Acetolactate + CO2 <=> 2 Pyruvate (R00226, EC 2.2.1.6). Catalysed by acetolactate synthase I/II/III large subunit: ilvB (NFI81_20195); acetolactate synthase I/III small subunit: ilvN (NFI81_20200).
2) (S)-2-Acetolactate <=> 3-Hydroxy-3-methyl-2-oxobutanoic acid (R05071, EC 1.1.1.86). Catalysed by ketol-acid reductoisomerase: ilvC (NFI81_20205).
3) 3-Hydroxy-3-methyl-2-oxobutanoic acid => (R)-2,3-Dihydroxy-3-methylbutanoate. (R)-2,3-Dihydroxy-3-methylbutanoate + NADP+ <=> 3-Hydroxy-3-methyl-2-oxobutanoic acid + NADPH + H+ (R04440, EC 1.1.1.86). Catalysed by ketol-acid reductoisomerase: ilvC.
Alternative to steps 2-3: (S)-2-Acetolactate => (R)-2,3-Dihydroxy-3-methylbutanoate. (R)-2,3-Dihydroxy-3-methylbutanoate + NADP+ <=> (S)-2-Acetolactate + NADPH + H+ (R04439, EC 1.1.1.86). Catalysed by ketol-acid reductoisomerase: ilvC.
4) (R)-2,3-Dihydroxy-3-methylbutanoate => 3-Methyl-2-oxobutanoic acid. (R)-2,3-Dihydroxy-3-methylbutanoate <=> 3-Methyl-2-oxobutanoic acid + H2O (R04441, EC 4.2.1.9). Catalysed by dihydroxy-acid dehydratase: ilvD (NFI81_20180).
5) 3-Methyl-2-oxobutanoic acid <=> L-Valine. L-Valine + 2-Oxoglutarate <=> 3-Methyl-2-oxobutanoic acid + L-Glutamate (R01214, EC 2.6.1.42). Catalysed by branched-chain amino acid aminotransferase: NFI81_22175.
6) New starting compound: 2-Oxobutanoate => (S)-2-Aceto-2-hydroxybutanoate. Pyruvate + 2-Oxobutanoate <=> (S)-2-Aceto-2-hydroxybutanoate + CO2 (R08648, EC 2.2.1.6). Catalysed by acetolactate synthase I/II/III large subunit: ilvB; acetolactate synthase I/III small subunit: ilvN.
7) (S)-2-Aceto-2-hydroxybutanoate <=> (R)-3-Hydroxy-3-methyl-2-oxopentanoate (R05069, EC 1.1.1.86). Catalysed by ketol-acid reductoisomerase: ilvC.
8) (R)-3-Hydroxy-3-methyl-2-oxopentanoate => (R)-2,3-Dihydroxy-3-methylpentanoate. (R)-2,3-Dihydroxy-3-methylpentanoate + NADP+ <=> (R)-3-Hydroxy-3-methyl-2-oxopentanoate + NADPH + H+ (R05068, EC 1.1.1.86). Catalysed by ketol-acid reductoisomerase: ilvC.
9) (R)-2,3-Dihydroxy-3-methylpentanoate => (S)-3-Methyl-2-oxopentanoic acid. (R)-2,3-Dihydroxy-3-methylpentanoate <=> (S)-3-Methyl-2-oxopentanoic acid + H2O (R05070, EC 4.2.1.9). Catalysed by dihydroxy-acid dehydratase: ilvD.
10) (S)-3-Methyl-2-oxopentanoic acid <=> L-Isoleucine. L-Isoleucine + 2-Oxoglutarate <=> (S)-3-Methyl-2-oxopentanoic acid + L-Glutamate (R02199, EC 2.6.1.42). Catalysed by branched-chain amino acid aminotransferase: NFI81_22175.

[Reaction sequence 2]
1) L-Aspartate => 4-Phospho-L-aspartate. ATP + L-Aspartate <=> ADP + 4-Phospho-L-aspartate (R00480, EC 2.7.2.4). Catalysed by aspartate kinase: NFI81_19575; bifunctional aspartokinase / homoserine dehydrogenase 1: thrA (NFI81_22855).
2) 4-Phospho-L-aspartate => L-Aspartate 4-semialdehyde. L-Aspartate 4-semialdehyde + Orthophosphate + NADP+ <=> 4-Phospho-L-aspartate + NADPH + H+ (R02291, EC 1.2.1.11). Catalysed by aspartate-semialdehyde dehydrogenase: NFI81_19990.
3) L-Aspartate 4-semialdehyde => (2S,4S)-4-Hydroxy-2,3,4,5-tetrahydrodipicolinate. L-Aspartate 4-semialdehyde + Pyruvate <=> (2S,4S)-4-Hydroxy-2,3,4,5-tetrahydrodipicolinate + H2O (R10147, EC 4.3.3.7). Catalysed by 4-hydroxy-tetrahydrodipicolinate synthase: NFI81_11980, dapA (NFI81_12865), NFI81_18540.
4) (2S,4S)-4-Hydroxy-2,3,4,5-tetrahydrodipicolinate => 2,3,4,5-Tetrahydrodipicolinate. 2,3,4,5-Tetrahydrodipicolinate + NAD+ + H2O <=> (2S,4S)-4-Hydroxy-2,3,4,5-tetrahydrodipicolinate + NADH + H+ (R04198, EC 1.17.1.8). Catalysed by 4-hydroxy-tetrahydrodipicolinate reductase: dapB (NFI81_01595), NFI81_08160. Alternatively: 2,3,4,5-Tetrahydrodipicolinate + NADP+ + H2O <=> (2S,4S)-4-Hydroxy-2,3,4,5-tetrahydrodipicolinate + NADPH + H+ (R04199, EC 1.17.1.8). Catalysed by 4-hydroxy-tetrahydrodipicolinate reductase: dapB, NFI81_08160.
5) 2,3,4,5-Tetrahydrodipicolinate => LL-2,6-Diaminoheptanedioate. LL-2,6-Diaminoheptanedioate + 2-Oxoglutarate <=> 2,3,4,5-Tetrahydrodipicolinate + L-Glutamate + H2O (R07613, EC 2.6.1.83). Catalysed by LL-diaminopimelate aminotransferase: NFI81_22900.
6) LL-2,6-Diaminoheptanedioate <=> meso-2,6-Diaminoheptanedioate (R02735, EC 5.1.1.7). Catalysed by diaminopimelate epimerase: dapF (NFI81_12960).
7) meso-2,6-Diaminoheptanedioate => L-Lysine. meso-2,6-Diaminoheptanedioate <=> L-Lysine + CO2 (R00451, EC 4.1.1.20). Catalysed by diaminopimelate decarboxylase: lysA (NFI81_23700).

[Reaction sequence 3]
1) 5-Phospho-alpha-D-ribose 1-diphosphate => 1-(5-Phospho-D-ribosyl)-ATP. 1-(5-Phospho-D-ribosyl)-ATP + Diphosphate <=> ATP + 5-Phospho-alpha-D-ribose 1-diphosphate (R01071, EC 2.4.2.17). Catalysed by ATP phosphoribosyltransferase: hisG (NFI81_05380).
2) 1-(5-Phospho-D-ribosyl)-ATP => Phosphoribosyl-AMP. 1-(5-Phospho-D-ribosyl)-ATP + H2O <=> Phosphoribosyl-AMP + Diphosphate (R04035, EC 3.6.1.31). Catalysed by phosphoribosyl-AMP cyclohydrolase / phosphoribosyl-ATP pyrophosphohydrolase: hisIE (NFI81_17085).
3) Phosphoribosyl-AMP => 5-(5-Phospho-D-ribosylaminoformimino)-1-(5-phosphoribosyl)-imidazole-4-carboxamide. Phosphoribosyl-AMP + H2O <=> 5-(5-Phospho-D-ribosylaminoformimino)-1-(5-phosphoribosyl)-imidazole-4-carboxamide (R04037, EC 3.5.4.19). Catalysed by phosphoribosyl-AMP cyclohydrolase / phosphoribosyl-ATP pyrophosphohydrolase: hisIE.
4) 5-(5-Phospho-D-ribosylaminoformimino)-1-(5-phosphoribosyl)-imidazole-4-carboxamide <=> N-(5'-Phospho-D-1'-ribulosylformimino)-5-amino-1-(5''-phospho-D-ribosyl)-4-imidazolecarboxamide (R04640, EC 5.3.1.16). Catalysed by phosphoribosylformimino-5-aminoimidazole carboxamide ribotide isomerase: hisA (NFI81_17095).
5) N-(5'-Phospho-D-1'-ribulosylformimino)-5-amino-1-(5''-phospho-D-ribosyl)-4-imidazolecarboxamide => D-erythro-1-(Imidazol-4-yl)glycerol 3-phosphate. N-(5'-Phospho-D-1'-ribulosylformimino)-5-amino-1-(5''-phospho-D-ribosyl)-4-imidazolecarboxamide + L-Glutamine <=> D-erythro-1-(Imidazol-4-yl)glycerol 3-phosphate + 1-(5'-Phosphoribosyl)-5-amino-4-imidazolecarboxamide + L-Glutamate (R04558, EC 4.3.2.10). Catalysed by imidazole glycerol-phosphate synthase subunit HisF: hisF (NFI81_17090); imidazole glycerol-phosphate synthase subunit HisH: hisH (NFI81_17100).
6) D-erythro-1-(Imidazol-4-yl)glycerol 3-phosphate => 3-(Imidazol-4-yl)-2-oxopropyl phosphate. D-erythro-1-(Imidazol-4-yl)glycerol 3-phosphate <=> 3-(Imidazol-4-yl)-2-oxopropyl phosphate + H2O (R03457, EC 4.2.1.19). Catalysed by imidazoleglycerol-phosphate dehydratase / histidinol-phosphatase: hisB (NFI81_23895).
7) 3-(Imidazol-4-yl)-2-oxopropyl phosphate => L-Histidinol phosphate. L-Histidinol phosphate + 2-Oxoglutarate <=> 3-(Imidazol-4-yl)-2-oxopropyl phosphate + L-Glutamate (R03243, EC 2.6.1.9). Catalysed by histidinol-phosphate aminotransferase: hisC (NFI81_05390), NFI81_09975, NFI81_25355.
8) L-Histidinol phosphate => L-Histidinol. L-Histidinol phosphate + H2O <=> L-Histidinol + Orthophosphate (R03013, EC 3.1.3.15). Catalysed by imidazoleglycerol-phosphate dehydratase / histidinol-phosphatase: hisB.
9) L-Histidinol => L-Histidinal. L-Histidinol + NAD+ <=> L-Histidinal + NADH + H+ (R03012, EC 1.1.1.23). Catalysed by histidinol dehydrogenase: hisD (NFI81_05385).
10) L-Histidinal => L-Histidine. L-Histidinal + H2O + NAD+ <=> L-Histidine + NADH + H+ (R01163, EC 1.1.1.23). Catalysed by histidinol dehydrogenase: hisD.

[Reaction sequence 4]
1) Chorismate => Anthranilate. Chorismate + Ammonia <=> Anthranilate + Pyruvate + H2O (R00985, EC 4.1.3.27). Catalysed by anthranilate synthase component I: NFI81_19735; anthranilate synthase component II: NFI81_19730. Alternatively: Chorismate + L-Glutamine <=> Anthranilate + Pyruvate + L-Glutamate (R00986, EC 4.1.3.27). Catalysed by anthranilate synthase component I: NFI81_19735; anthranilate synthase component II: NFI81_19730.
2) Anthranilate => N-(5-Phospho-D-ribosyl)anthranilate. N-(5-Phospho-D-ribosyl)anthranilate + Diphosphate <=> Anthranilate + 5-Phospho-alpha-D-ribose 1-diphosphate (R01073, EC 2.4.2.18). Catalysed by anthranilate phosphoribosyltransferase: trpD (NFI81_19725).
3) N-(5-Phospho-D-ribosyl)anthranilate <=> 1-(2-Carboxyphenylamino)-1-deoxy-D-ribulose 5-phosphate (R03509, EC 5.3.1.24). Catalysed by phosphoribosylanthranilate isomerase: NFI81_19715, NFI81_24380.
4) 1-(2-Carboxyphenylamino)-1-deoxy-D-ribulose 5-phosphate => Indoleglycerol phosphate. 1-(2-Carboxyphenylamino)-1-deoxy-D-ribulose 5-phosphate <=> Indoleglycerol phosphate + CO2 + H2O (R03508, EC 4.1.1.48). Catalysed by indole-3-glycerol phosphate synthase: trpC (NFI81_19720).
5) Indoleglycerol phosphate => L-Tryptophan. L-Serine + Indoleglycerol phosphate <=> L-Tryptophan + D-Glyceraldehyde 3-phosphate + H2O (R02722, EC 4.2.1.20). Catalysed by tryptophan synthase alpha chain: trpA (NFI81_19695); tryptophan synthase beta chain: trpB (NFI81_19710).

[Reaction sequence 5]
1) Glycerone phosphate <=> D-Glyceraldehyde 3-phosphate. D-Glyceraldehyde 3-phosphate <=> Glycerone phosphate (R01015, EC 5.3.1.1). Catalysed by triosephosphate isomerase (TIM): tpiA (NFI81_19275).
2) D-Glyceraldehyde 3-phosphate <=> 3-Phospho-D-glyceroyl phosphate. D-Glyceraldehyde 3-phosphate + Orthophosphate + NAD+ <=> 3-Phospho-D-glyceroyl phosphate + NADH + H+ (R01061, EC 1.2.1.12). Catalysed by glyceraldehyde 3-phosphate dehydrogenase (phosphorylating): gap (NFI81_05820), NFI81_10385.
3) 3-Phospho-D-glyceroyl phosphate <=> 3-Phospho-D-glycerate. ATP + 3-Phospho-D-glycerate <=> ADP + 3-Phospho-D-glyceroyl phosphate (R01512, EC 2.7.2.3). Catalysed by phosphoglycerate kinase: NFI81_24980.
4) 3-Phospho-D-glycerate <=> 2-Phospho-D-glycerate. 2-Phospho-D-glycerate <=> 3-Phospho-D-glycerate (R01518, EC 5.4.2.12). Catalysed by 2,3-bisphosphoglycerate-independent phosphoglycerate mutase: gpmI (NFI81_16440).
5) 2-Phospho-D-glycerate <=> Phosphoenolpyruvate. 2-Phospho-D-glycerate <=> Phosphoenolpyruvate + H2O (R00658, EC 4.2.1.11). Catalysed by enolase 1/2/3: eno (NFI81_16450).
6) Phosphoenolpyruvate => Pyruvate. ATP + Pyruvate <=> ADP + Phosphoenolpyruvate (R00200, EC 2.7.1.40). Catalysed by pyruvate kinase: pyk (NFI81_21700).

[Reaction sequence 6]
1) L-Aspartate => 4-Phospho-L-aspartate. Reaction R00480 (NFI81_19575, thrA), as in step 1 of reaction sequence 2.
2) 4-Phospho-L-aspartate => L-Aspartate 4-semialdehyde. Reaction R02291 (NFI81_19990), as in step 2 of reaction sequence 2.
3) L-Aspartate 4-semialdehyde => L-Homoserine. L-Homoserine + NAD+ <=> L-Aspartate 4-semialdehyde + NADH + H+ (R01773, EC 1.1.1.3). Catalysed by bifunctional aspartokinase / homoserine dehydrogenase 1: thrA. Alternatively: L-Homoserine + NADP+ <=> L-Aspartate 4-semialdehyde + NADPH + H+ (R01775, EC 1.1.1.3). Catalysed by bifunctional aspartokinase / homoserine dehydrogenase 1: thrA.
4) L-Homoserine => O-Phospho-L-homoserine. ATP + L-Homoserine <=> ADP + O-Phospho-L-homoserine (R01771, EC 2.7.1.39). Catalysed by homoserine kinase: NFI81_22860.
5) O-Phospho-L-homoserine => L-Threonine. O-Phospho-L-homoserine + H2O <=> L-Threonine + Orthophosphate (R01466, EC 4.2.3.1). Catalysed by threonine synthase: thrC (NFI81_19655).

[Reaction sequence 7]
1) D-Fructose 6-phosphate + D-Glyceraldehyde 3-phosphate <=> D-Erythrose 4-phosphate + D-Xylulose 5-phosphate (R01067, EC 2.2.1.1). Catalysed by transketolase: NFI81_07995, NFI81_08000, NFI81_12900, NFI81_12910, NFI81_23855, NFI81_23860.
2) D-Erythrose 4-phosphate + D-Fructose 6-phosphate <=> Sedoheptulose 7-phosphate + D-Glyceraldehyde 3-phosphate. Sedoheptulose 7-phosphate + D-Glyceraldehyde 3-phosphate <=> D-Erythrose 4-phosphate + D-Fructose 6-phosphate (R08575, EC 2.2.1.2). Catalysed by transaldolase: tal (NFI81_00635), fsa (NFI81_13175).
3) Sedoheptulose 7-phosphate + D-Glyceraldehyde 3-phosphate <=> D-Ribose 5-phosphate + D-Xylulose 5-phosphate (R01641, EC 2.2.1.1). Catalysed by transketolase: NFI81_07995, NFI81_08000, NFI81_12900, NFI81_12910, NFI81_23855, NFI81_23860.
4) D-Xylulose 5-phosphate <=> D-Ribulose 5-phosphate. D-Ribulose 5-phosphate <=> D-Xylulose 5-phosphate (R01529, EC 5.1.3.1). Catalysed by ribulose-phosphate 3-epimerase: rpe (NFI81_12880).
5) D-Ribulose 5-phosphate <=> D-Ribose 5-phosphate. D-Ribose 5-phosphate <=> D-Ribulose 5-phosphate (R01056, EC 5.3.1.6). Catalysed by ribose 5-phosphate isomerase B: NFI81_01870, rpiB (NFI81_13970).

[Reaction sequence 8]
1) Pyruvate => (R)-2-Methylmalate. Acetyl-CoA + Pyruvate + H2O <=> (R)-2-Methylmalate + CoA (R07399, EC 2.3.3.21). Catalysed by (R)-citramalate synthase: NFI81_20240.
2) (R)-2-Methylmalate => 2-Methylmaleate. (R)-2-Methylmalate <=> 2-Methylmaleate + H2O (R03896, EC 4.2.1.35). Catalysed by 3-isopropylmalate/(R)-2-methylmalate dehydratase large subunit: leuC (NFI81_20230); 3-isopropylmalate/(R)-2-methylmalate dehydratase small subunit: leuD (NFI81_20235).
3) 2-Methylmaleate => D-erythro-3-Methylmalate. 2-Methylmaleate + H2O <=> D-erythro-3-Methylmalate (R03898, EC 4.2.1.35). Catalysed by 3-isopropylmalate/(R)-2-methylmalate dehydratase large subunit: leuC; 3-isopropylmalate/(R)-2-methylmalate dehydratase small subunit: leuD.
4) D-erythro-3-Methylmalate => 2-Oxobutanoate. 2-Oxobutanoate + CO2 + NADH + H+ <=> D-erythro-3-Methylmalate + NAD+ (R00994, EC 1.1.1.85). Catalysed by 3-isopropylmalate dehydrogenase: leuB (NFI81_20245).

[Reaction sequence 9]
1) Oxaloacetate + Acetyl-CoA => Citrate. Citrate + CoA <=> Acetyl-CoA + H2O + Oxaloacetate (R00351, EC 2.3.3.1). Catalysed by citrate synthase: NFI81_06545.
2) Citrate => Isocitrate. Citrate <=> cis-Aconitate + H2O (R01325, EC 4.2.1.3). Catalysed by aconitate hydratase: NFI81_07510; aconitate hydratase 2 / 2-methylisocitrate dehydratase: NFI81_07515. Then: Isocitrate <=> cis-Aconitate + H2O (R01900, EC 4.2.1.3). Catalysed by aconitate hydratase: NFI81_07510; aconitate hydratase 2 / 2-methylisocitrate dehydratase: NFI81_07515. Alternatively: Citrate <=> Isocitrate (R01324, EC 4.2.1.3). Catalysed by aconitate hydratase: NFI81_07510; aconitate hydratase 2 / 2-methylisocitrate dehydratase: NFI81_07515.
3) Isocitrate => 2-Oxoglutarate. Isocitrate + NADP+ <=> Oxalosuccinate + NADPH + H+ (R01899, EC 1.1.1.42). Catalysed by isocitrate dehydrogenase: NFI81_20000. Then: Oxalosuccinate <=> 2-Oxoglutarate + CO2 (R00268, EC 1.1.1.42). Catalysed by isocitrate dehydrogenase: NFI81_20000. Alternatively: Isocitrate + NADP+ <=> 2-Oxoglutarate + CO2 + NADPH + H+ (R00267, EC 1.1.1.42). Catalysed by isocitrate dehydrogenase: NFI81_20000.

[Reaction sequence 10]
1) L-Glutamate => L-Glutamyl 5-phosphate. ATP + L-Glutamate <=> ADP + L-Glutamyl 5-phosphate (R00239, EC 2.7.2.11). Catalysed by glutamate 5-kinase: proB (NFI81_16180).
2) L-Glutamyl 5-phosphate => L-Glutamate 5-semialdehyde. L-Glutamate 5-semialdehyde + Orthophosphate + NADP+ <=> L-Glutamyl 5-phosphate + NADPH + H+ (R03313, EC 1.2.1.41). Catalysed by glutamate-5-semialdehyde dehydrogenase: NFI81_16175.
3) L-Glutamate 5-semialdehyde => (S)-1-Pyrroline-5-carboxylate. L-Glutamate 5-semialdehyde <=> (S)-1-Pyrroline-5-carboxylate + H2O (R03314). Non-enzymatic.
4) (S)-1-Pyrroline-5-carboxylate => L-Proline. L-Proline + NADP+ <=> (S)-1-Pyrroline-5-carboxylate + NADPH + H+ (R01251, EC 1.5.1.2). Catalysed by pyrroline-5-carboxylate reductase: proC (NFI81_20905).

[Reaction sequence 11]
1) L-Serine => O-Acetyl-L-serine. L-Serine + Acetyl-CoA <=> O-Acetyl-L-serine + CoA (R00586, EC 2.3.1.30). Catalysed by serine O-acetyltransferase: NFI81_01760.
2) O-Acetyl-L-serine + Hydrogen sulfide => L-Cysteine. O-Acetyl-L-serine + Hydrogen sulfide <=> L-Cysteine + Acetate (R00897, EC 2.5.1.47). Catalysed by cysteine synthase: NFI81_02330.

[Reaction sequence 12 (genes listed for only part of it)]
1) L-Aspartate => 4-Phospho-L-aspartate. Reaction R00480 (NFI81_19575, thrA), as in step 1 of reaction sequence 2.
2) 4-Phospho-L-aspartate => L-Aspartate 4-semialdehyde. Reaction R02291 (NFI81_19990), as in step 2 of reaction sequence 2.
3) L-Aspartate 4-semialdehyde => (2S,4S)-4-Hydroxy-2,3,4,5-tetrahydrodipicolinate. Reaction R10147 (NFI81_11980, dapA, NFI81_18540), as in step 3 of reaction sequence 2.
4) (2S,4S)-4-Hydroxy-2,3,4,5-tetrahydrodipicolinate => 2,3,4,5-Tetrahydrodipicolinate. Reaction R04198 (dapB, NFI81_08160), as in step 4 of reaction sequence 2. Alternatively: Reaction R04199 (dapB, NFI81_08160), as in step 4 of reaction sequence 2.
5) 2,3,4,5-Tetrahydrodipicolinate => N-Succinyl-2-L-amino-6-oxoheptanedioate. Succinyl-CoA + 2,3,4,5-Tetrahydrodipicolinate + H2O <=> CoA + N-Succinyl-2-L-amino-6-oxoheptanedioate (R04365, EC 2.3.1.117). Catalysed by 2,3,4,5-tetrahydropyridine-2,6-dicarboxylate N-succinyltransferase: NFI81_05825.
6) N-Succinyl-2-L-amino-6-oxoheptanedioate => N-Succinyl-LL-2,6-diaminoheptanedioate. N-Succinyl-LL-2,6-diaminoheptanedioate + 2-Oxoglutarate <=> N-Succinyl-2-L-amino-6-oxoheptanedioate + L-Glutamate (R04475, EC 2.6.1.17). Catalysed by acetylornithine/N-succinyldiaminopimelate aminotransferase: NFI81_16205.
7) N-Succinyl-LL-2,6-diaminoheptanedioate => LL-2,6-Diaminoheptanedioate. Reaction R02734. No gene is listed for this step.
8) LL-2,6-Diaminoheptanedioate => meso-2,6-Diaminoheptanedioate. Reaction R02735 (dapF), as in step 6 of reaction sequence 2.
9) meso-2,6-Diaminoheptanedioate => L-Lysine. Reaction R00451 (lysA), as in step 7 of reaction sequence 2.

[Reaction sequence 13 (genes listed for only part of it)]
1) L-Aspartate => 4-Phospho-L-aspartate. Reaction R00480 (NFI81_19575, thrA), as in step 1 of reaction sequence 2.
2) 4-Phospho-L-aspartate => L-Aspartate 4-semialdehyde. Reaction R02291 (NFI81_19990), as in step 2 of reaction sequence 2.
3) L-Aspartate 4-semialdehyde => L-Homoserine. Reaction R01773 (thrA), as in step 3 of reaction sequence 6. Alternatively: Reaction R01775 (thrA), as in step 3 of reaction sequence 6.
4) L-Homoserine => O-Succinyl-L-homoserine. Succinyl-CoA + L-Homoserine <=> CoA + O-Succinyl-L-homoserine (R01777, EC 2.3.1.46). Catalysed by homoserine O-acetyltransferase/O-succinyltransferase: metX (NFI81_25145).
5) O-Succinyl-L-homoserine => L-Cystathionine. Reaction R03260. No gene is listed for this step.
6) From the product of step 3: L-Homoserine => O-Phospho-L-homoserine. Reaction R01771 (NFI81_22860), as in step 4 of reaction sequence 6.
7) O-Phospho-L-homoserine => L-Cystathionine. Reaction R13363. No gene is listed for this step.
8) L-Cystathionine => L-Homocysteine. L-Cystathionine + H2O <=> L-Homocysteine + Ammonia + Pyruvate (R01286, EC 4.4.1.13). Catalysed by cysteine-S-conjugate beta-lyase: NFI81_18555.
9) L-Homocysteine => L-Methionine. 5-Methyltetrahydrofolate + L-Homocysteine <=> Tetrahydrofolate + L-Methionine (R00946, EC 2.1.1.13). Catalysed by 5-methyltetrahydrofolate--homocysteine methyltransferase: metH (NFI81_24490). Alternatively: 5-Methyltetrahydropteroyltri-L-glutamate + L-Homocysteine <=> Tetrahydropteroyltri-L-glutamate + L-Methionine (R04405, EC 2.1.1.14). Catalysed by 5-methyltetrahydropteroyltriglutamate--homocysteine methyltransferase: metE (NFI81_24430).

[Reaction sequence 14 (genes listed for only part of it)]
1) L-Glutamate => N-Acetyl-L-glutamate. Reaction R00259. No gene is listed for this step.
2) N-Acetyl-L-glutamate => N-Acetyl-L-glutamate 5-phosphate. ATP + N-Acetyl-L-glutamate <=> ADP + N-Acetyl-L-glutamate 5-phosphate (R02649, EC 2.7.2.8). Catalysed by acetylglutamate kinase: argB (NFI81_17590).
3) N-Acetyl-L-glutamate 5-phosphate => N-Acetyl-L-glutamate 5-semialdehyde. N-Acetyl-L-glutamate 5-semialdehyde + Orthophosphate + NADP+ <=> N-Acetyl-L-glutamate 5-phosphate + NADPH + H+ (R03443, EC 1.2.1.38). Catalysed by N-acetyl-gamma-glutamyl-phosphate reductase: argC (NFI81_16200).
4) N-Acetyl-L-glutamate 5-semialdehyde => N-Acetylornithine. N-Acetylornithine + 2-Oxoglutarate <=> N-Acetyl-L-glutamate 5-semialdehyde + L-Glutamate (R02283, EC 2.6.1.11). Catalysed by acetylornithine/N-succinyldiaminopimelate aminotransferase: NFI81_16205.
5) N-Acetylornithine + Carbamoyl phosphate => N-Acetyl-L-citrulline. Reaction R07245. No gene is listed for this step.
6) N-Acetyl-L-citrulline => L-Citrulline. N-Acetyl-L-citrulline + H2O <=> Acetate + L-Citrulline (R09107, EC 3.5.1.16). Catalysed by acetylornithine deacetylase: NFI81_16170.
7) L-Citrulline + L-Aspartate => N-(L-Arginino)succinate. ATP + L-Citrulline + L-Aspartate <=> AMP + Diphosphate + N-(L-Arginino)succinate (R01954, EC 6.3.4.5). Catalysed by argininosuccinate synthase: NFI81_16195.
8) N-(L-Arginino)succinate => L-Arginine + Fumarate. N-(L-Arginino)succinate <=> Fumarate + L-Arginine (R01086, EC 4.3.2.1). Catalysed by argininosuccinate lyase: argH (NFI81_17555).

[Reaction sequence 15 (genes listed for only part of it)]
1) Phosphoenolpyruvate + D-Erythrose 4-phosphate => 2-Dehydro-3-deoxy-D-arabino-heptonate 7-phosphate. Reaction R01826. No gene is listed for this step.
2) 2-Dehydro-3-deoxy-D-arabino-heptonate 7-phosphate => 3-Dehydroquinate. 2-Dehydro-3-deoxy-D-arabino-heptonate 7-phosphate <=> 3-Dehydroquinate + Orthophosphate (R03083, EC 4.2.3.4). Catalysed by 3-dehydroquinate synthase: aroB (NFI81_20405), NFI81_24100.
3) 3-Dehydroquinate => 3-Dehydroshikimate. 3-Dehydroquinate <=> 3-Dehydroshikimate + H2O (R03084, EC 4.2.1.10). Catalysed by 3-dehydroquinate dehydratase II: aroQ (NFI81_24530).
4) 3-Dehydroshikimate => Shikimate. Reaction R02413. No gene is listed for this step.
5) Shikimate => Shikimate 3-phosphate. ATP + Shikimate <=> ADP + Shikimate 3-phosphate (R02412, EC 2.7.1.71). Catalysed by shikimate kinase: NFI81_01645.
6) Shikimate 3-phosphate => 5-O-(1-Carboxyvinyl)-3-phosphoshikimate. Phosphoenolpyruvate + Shikimate 3-phosphate <=> Orthophosphate + 5-O-(1-Carboxyvinyl)-3-phosphoshikimate (R03460, EC 2.5.1.19). Catalysed by 3-phosphoshikimate 1-carboxyvinyltransferase: NFI81_13355.
7) 5-O-(1-Carboxyvinyl)-3-phosphoshikimate => Chorismate. 5-O-(1-Carboxyvinyl)-3-phosphoshikimate <=> Chorismate + Orthophosphate (R01714, EC 4.2.3.5). Catalysed by chorismate synthase: aroC (NFI81_18135).

[Reaction sequence 16]
1) Chorismate <=> Prephenate (R01715, EC 5.4.99.5). Catalysed by chorismate mutase: NFI81_16335; chorismate mutase / prephenate dehydratase: pheA (NFI81_24675).
2) Prephenate => Phenylpyruvate. Prephenate <=> Phenylpyruvate + H2O + CO2 (R01373, EC 4.2.1.51). Catalysed by chorismate mutase / prephenate dehydratase: pheA.
3) Phenylpyruvate => L-Phenylalanine. L-Phenylalanine + 2-Oxoglutarate <=> Phenylpyruvate + L-Glutamate (R00694, EC 2.6.1.1, 2.6.1.9). Catalysed by aspartate aminotransferase: NFI81_20015; histidinol-phosphate aminotransferase: hisC, NFI81_09975, NFI81_25355.

[Reaction sequence 17]
1) Chorismate => Prephenate. Reaction R01715 (NFI81_16335, pheA), as in step 1 of reaction sequence 16.
2) Prephenate => 3-(4-Hydroxyphenyl)pyruvate. Prephenate + NAD+ <=> 3-(4-Hydroxyphenyl)pyruvate + CO2 + NADH + H+ (R01728, EC 1.3.1.12). Catalysed by prephenate dehydrogenase: NFI81_22905.
3) 3-(4-Hydroxyphenyl)pyruvate => L-Tyrosine. L-Tyrosine + 2-Oxoglutarate <=> 3-(4-Hydroxyphenyl)pyruvate + L-Glutamate (R00734, EC 2.6.1.1, 2.6.1.9). Catalysed by aspartate aminotransferase: NFI81_20015; histidinol-phosphate aminotransferase: hisC, NFI81_09975, NFI81_25355.

[Reaction sequence 18 (genes listed for only part of it)]
1) 3-Phospho-D-glycerate <=> 3-Phosphonooxypyruvate. 3-Phospho-D-glycerate + NAD+ <=> 3-Phosphonooxypyruvate + NADH + H+ (R01513, EC 1.1.1.95). Catalysed by D-3-phosphoglycerate dehydrogenase / 2-oxoglutarate reductase: NFI81_07190, serA (NFI81_14915).
2) 3-Phosphonooxypyruvate <=> O-Phospho-L-serine. O-Phospho-L-serine + 2-Oxoglutarate <=> 3-Phosphonooxypyruvate + L-Glutamate (R04173, EC 2.6.1.52). Catalysed by phosphoserine aminotransferase: NFI81_14910.
3) O-Phospho-L-serine => L-Serine. Reaction R00582. No gene is listed for this step.

[Reaction sequence 19 (genes listed for only part of it)]
1) D-Ribulose 5-phosphate + Formaldehyde <=> D-arabino-Hex-3-ulose 6-phosphate. Reaction R05338. No gene is listed for this step.
2) D-arabino-Hex-3-ulose 6-phosphate <=> D-Fructose 6-phosphate. Reaction R05339. No gene is listed for this step.
3) D-Fructose 6-phosphate <=> D-Fructose 1,6-bisphosphate. ATP + D-Fructose 6-phosphate <=> ADP + D-Fructose 1,6-bisphosphate (R00756, EC 2.7.1.11). Catalysed by 6-phosphofructokinase 1: pfkA (NFI81_23025); 6-phosphofructokinase 2: NFI81_15490.
4) D-Fructose 1,6-bisphosphate <=> D-Glyceraldehyde 3-phosphate. D-Fructose 1,6-bisphosphate <=> Glycerone phosphate + D-Glyceraldehyde 3-phosphate (R01068, EC 4.1.2.13). Catalysed by fructose-bisphosphate aldolase, class II: NFI81_10825, fbaA (NFI81_25045).

[Further reactions]
L-Threonine => 2-Oxobutanoate. L-Threonine <=> 2-Oxobutanoate + Ammonia (R00996, EC 4.3.1.19). Catalysed by threonine dehydratase: ilvA (NFI81_20210).
L-Methionine => S-Adenosyl-L-methionine. Orthophosphate + Diphosphate + S-Adenosyl-L-methionine <=> ATP + L-Methionine + H2O (R00177, EC 2.5.1.6). Catalysed by S-adenosylmethionine synthetase: metK (NFI81_22595).
S-Adenosyl-L-homocysteine => S-Ribosyl-L-homocysteine. S-Adenosyl-L-homocysteine + H2O <=> S-Ribosyl-L-homocysteine + Adenine (R00194, EC 3.2.2.9). Catalysed by adenosylhomocysteine nucleosidase: NFI81_11635.
N-Acetylornithine => L-Ornithine. N-Acetylornithine + H2O <=> Acetate + L-Ornithine (R00669, EC 3.5.1.16). Catalysed by acetylornithine deacetylase: NFI81_16170.
L-Arogenate => L-Phenylalanine. L-Arogenate <=> L-Phenylalanine + H2O + CO2 (R00691, EC 4.2.1.51). Catalysed by chorismate mutase / prephenate dehydratase: pheA.
D-Ribose 5-phosphate => 5-Phospho-alpha-D-ribose 1-diphosphate. ATP + D-Ribose 5-phosphate <=> AMP + 5-Phospho-alpha-D-ribose 1-diphosphate (R01049, EC 2.7.6.1). Catalysed by ribose-phosphate pyrophosphokinase: NFI81_07180.
3-Methyl-2-oxobutanoic acid => alpha-Isopropylmalate. alpha-Isopropylmalate + CoA <=> Acetyl-CoA + 3-Methyl-2-oxobutanoic acid + H2O (R01213, EC 2.3.3.13). Catalysed by 2-isopropylmalate synthase: NFI81_20250.
alpha-Isopropylmalate => (2R,3S)-3-Isopropylmalate. (2R,3S)-3-Isopropylmalate <=> alpha-Isopropylmalate (R10170, EC 4.2.1.33). Catalysed by 3-isopropylmalate/(R)-2-methylmalate dehydratase large subunit: leuC; 3-isopropylmalate/(R)-2-methylmalate dehydratase small subunit: leuD.
(2R,3S)-3-Isopropylmalate => 4-Methyl-2-oxopentanoate. (2R,3S)-3-Isopropylmalate + NAD+ <=> 4-Methyl-2-oxopentanoate + CO2 + NADH + H+ (R10052, EC 1.1.1.85). Catalysed by 3-isopropylmalate dehydrogenase: leuB.
L-Aspartate <=> Oxaloacetate. L-Aspartate + 2-Oxoglutarate <=> Oxaloacetate + L-Glutamate (R00355, EC 2.6.1.1). Catalysed by aspartate aminotransferase: NFI81_20015.
L-Aspartate => L-Asparagine. ATP + L-Aspartate + L-Glutamine + H2O <=> AMP + Diphosphate + L-Asparagine + L-Glutamate (R00578, EC 6.3.5.4). Catalysed by asparagine synthase (glutamine-hydrolysing): asnB (NFI81_00245), NFI81_15630.
L-Glutamate => L-Glutamine. ATP + L-Glutamate + Ammonia <=> ADP + Orthophosphate + L-Glutamine (R00253, EC 6.3.1.2). Catalysed by glutamine synthetase: NFI81_07060, NFI81_07070, NFI81_15010.
L-Glutamine => L-Glutamate. 2 L-Glutamate + NADP+ <=> L-Glutamine + 2-Oxoglutarate + NADPH + H+ (R00114, EC 1.4.1.13). Catalysed by glutamate synthase (NADPH) large chain: gltB (NFI81_10180); glutamate synthase (NADPH) small chain: NFI81_10185.
L-Threonine <=> Glycine. L-Threonine <=> Glycine + Acetaldehyde (R00751, EC 4.1.2.48). Catalysed by threonine aldolase: NFI81_14660.
Glycine <=> L-Serine. 5,10-Methylenetetrahydrofolate + Glycine + H2O <=> Tetrahydrofolate + L-Serine (R00945, EC 2.1.2.1). Catalysed by glycine hydroxymethyltransferase: NFI81_19590.
L-Serine => Pyruvate. L-Serine <=> Pyruvate + Ammonia (R00220, EC 4.3.1.17, 4.3.1.19). Catalysed by L-serine dehydratase: NFI81_26010; threonine dehydratase: ilvA.
2-Oxoglutarate <=> L-Glutamate. L-Alanine + 2-Oxoglutarate <=> Pyruvate + L-Glutamate (R00258, EC 2.6.1.2). Catalysed by alanine-synthesizing transaminase: NFI81_24880.
(S)-1-Pyrroline-5-carboxylate => L-Proline. L-Proline + NAD+ <=> (S)-1-Pyrroline-5-carboxylate + NADH + H+ (R01248, EC 1.5.1.2). Catalysed by pyrroline-5-carboxylate reductase: proC.
O-Phospho-L-serine => L-Cysteine. O-Phospho-L-serine + Hydrogen sulfide <=> L-Cysteine + Orthophosphate (R07274, EC 2.5.1.47). Catalysed by cysteine synthase: NFI81_02330.
O-Acetyl-L-serine => S-Sulfo-L-cysteine. O-Acetyl-L-serine + Thiosulfate <=> S-Sulfo-L-cysteine + Acetate (R03132, EC 2.5.1.144). Catalysed by S-sulfo-L-cysteine synthase (O-acetyl-L-serine-dependent): cysM (NFI81_22410).
L-Histidinol => L-Histidine. L-Histidinol + 2 NAD+ + H2O <=> L-Histidine + 2 NADH + 2 H+ (R01158, EC 1.1.1.23). Catalysed by histidinol dehydrogenase: hisD.
L-Leucine <=> 4-Methyl-2-oxopentanoate. L-Leucine + 2-Oxoglutarate <=> 4-Methyl-2-oxopentanoate + L-Glutamate (R01090, EC 2.6.1.42). Catalysed by branched-chain amino acid aminotransferase: NFI81_22175.

The pathway described above: Biosynthesis of amino acids - Dyadobacter fanqingshengii
KEGG pathway dfq01230
Class: Pathway map

[Modules complete in this genome]
Lysine biosynthesis, DAP aminotransferase pathway, aspartate => lysine (M00527)
Valine/isoleucine biosynthesis, pyruvate => valine / 2-oxobutanoate => isoleucine (M00019)
Cysteine biosynthesis, serine => cysteine (M00021)
Tryptophan biosynthesis, chorismate => tryptophan (M00023)
Histidine biosynthesis, PRPP => histidine (M00026)
Citrate cycle, first carbon oxidation, oxaloacetate => 2-oxoglutarate (M00010)
Glycolysis, core module involving three-carbon compounds (M00002)
PRPP biosynthesis, ribose-5P => PRPP (M00005)
Pentose phosphate pathway, non-oxidative phase, fructose-6P => ribose-5P (M00007)
Proline biosynthesis, glutamate => proline (M00015)
Threonine biosynthesis, aspartate => homoserine => threonine (M00018)
Isoleucine biosynthesis, pyruvate => 2-oxobutanoate (M00535)
Isoleucine biosynthesis, threonine => 2-oxobutanoate => isoleucine (M00570)
Leucine biosynthesis, 2-oxoisovalerate => 2-oxoisocaproate (M00432)
